Glycine, serine, alanine, and threonine metabolism in Lactobacillus paracasei subsp paracasei Lpp120
Subsystem of AGORA2 Lactobacillus paracasei subsp paracasei Lpp120, a genome-scale metabolic model of Lactobacillus paracasei subsp paracasei Lpp120, version 2.01. It holds 14 reactions and 15 genes.
Reactions are grouped by the subsystem they have in other AGORA2 strains.

1. aspartate kinase, irreversible (ASPKi)
   L-aspartate + ATP → 4-Phospho-L-aspartate + ADP  (cytoplasm)
   Genes: 1256223.3.1431.peg or 1256223.3.1781.peg

2. aspartate-semialdehyde dehydrogenase (ASAD), EC 1.2.1.11
   L-Aspartate 4-semialdehyde + Nicotinamide adenine dinucleotide phosphate + hydrogenphosphate ⇌ 4-Phospho-L-aspartate + proton + Nicotinamide adenine dinucleotide phosphate - reduced  (cytoplasm)
   Genes: 1256223.3.1433_2.peg
   MetaNetX MNXR832

3. choline dehydrogenase (CHOLD), EC 1.1.1.-, 1.1.1.1
   Choline + Nicotinamide adenine dinucleotide → betaine aldehyde + proton + Nicotinamide adenine dinucleotide - reduced  (cytoplasm)
   Genes: LPP120_RS0113295 or LPP120_RS08695
   Rhea 33054; KEGG R08557; MetaNetX MNXR96697

4. glycine cleavage complex (GCCb), EC 2.1.2.10
   S-Aminomethyldihydrolipoylprotein + 5,6,7,8-Tetrahydrofolate → Dihydrolipolprotein + 5,10-Methylenetetrahydrofolate + Ammonium  (cytoplasm)
   Genes: (unknown gene and LPP120_RS01510) or WP_003565971.1 or LPP120_RS00410
   MetaNetX MNXR82977

5. glycine-cleavage complex (GCCc), EC 1.8.1.4
   Dihydrolipolprotein + Nicotinamide adenine dinucleotide → proton + Lipoylprotein + Nicotinamide adenine dinucleotide - reduced  (cytoplasm)
   Genes: (LPP120_RS01510 and unknown genes and LPP120_RS01510)
   MetaNetX MNXR2572

6. Glycine Hydroxymethyltransferase, Reversible (GHMT2r), EC 2.1.2.1
   L-serine + 5,6,7,8-Tetrahydrofolate ⇌ Glycine + Water + 5,10-Methylenetetrahydrofolate  (cytoplasm)
   Genes: 1256223.3.2433.peg
   Rhea 15484; KEGG R00945; MetaNetX MNXR100142

7. glycerate dehydrogenase (GLYD), EC 1.1.1.29
   proton + 3-hydroxypyruvate + Nicotinamide adenine dinucleotide - reduced ⇌ D-glycerate + Nicotinamide adenine dinucleotide  (cytoplasm)
   Genes: LPP120_RS03835 or LPP120_RS03835 or LPP120_RS03835
   MetaNetX MNXR2769

8. Glycerate dehydrogenase (NADP) (GLYDy), EC 1.1.1.79, 1.1.1.81
   proton + 3-hydroxypyruvate + Nicotinamide adenine dinucleotide phosphate - reduced ⇌ D-glycerate + Nicotinamide adenine dinucleotide phosphate  (cytoplasm)
   Genes: LPP120_RS03835 or LPP120_RS03835
   MetaNetX MNXR3016

9. homoserine dehydrogenase (NADH) (HSDx), EC 1.1.1.3
   L-homoserine + Nicotinamide adenine dinucleotide ⇌ L-Aspartate 4-semialdehyde + proton + Nicotinamide adenine dinucleotide - reduced  (cytoplasm)
   Genes: 1256223.3.1782.peg
   MetaNetX MNXR3044

10. homoserine dehydrogenase (NADPH) (HSDy), EC 1.1.1.3
   L-homoserine + Nicotinamide adenine dinucleotide phosphate ⇌ L-Aspartate 4-semialdehyde + proton + Nicotinamide adenine dinucleotide phosphate - reduced  (cytoplasm)
   Genes: 1256223.3.1782.peg
   MetaNetX MNXR3045

11. homoserine kinase (HSK), EC 2.7.1.39
   ATP + L-homoserine → ADP + proton + O-phosphonato-L-homoserine(2-)  (cytoplasm)
   Genes: 1256223.3.1784_6.peg
   Rhea 13988; KEGG R01771; MetaNetX MNXR100737

12. Threonine Synthase (THRS), EC 4.2.3.1
   Water + O-phosphonato-L-homoserine(2-) → hydrogenphosphate + L-threonine  (cytoplasm)
   Genes: 1256223.3.1783.peg
   KEGG R01466; MetaNetX MNXR104846

13. L-Threonine Deaminase (THRD_L), EC 4.3.1.19
   L-threonine → 2-Oxobutanoate + Ammonium  (cytoplasm)
   Genes: 1256223.3.946_2.peg
   KEGG R00996; MetaNetX MNXR104714

14. 3-Phospho-D-glycerateNAD+ 2-oxidoreductase (PGCDr), EC 1.1.1.95
   3-Phospho-D-glycerate + Nicotinamide adenine dinucleotide ⇌ 3-phosphonatooxypyruvate(3-) + proton + Nicotinamide adenine dinucleotide - reduced  (cytoplasm)
   Genes: 1256223.3.380.peg
   MetaNetX MNXR4184

Genes: 1256223.3.1433_2.peg, 1256223.3.1431.peg, 1256223.3.1781.peg, LPP120_RS0113295, LPP120_RS08695, LPP120_RS01510, WP_003565971.1, LPP120_RS00410, 1256223.3.2433.peg, LPP120_RS03835, 1256223.3.1782.peg, 1256223.3.1784_6.peg, 1256223.3.380.peg, 1256223.3.946_2.peg, 1256223.3.1783.peg